Sulfur metabolism in Methylocystis bryophila
Subsystem of mbry_drift_model_from_modelseed (xinlia/BuildGEM), a genome-scale metabolic model of Methylocystis bryophila. It holds 3 reactions and 5 genes.
The model file names no subsystems; reactions are grouped by the subsystem or pathway that their identifiers have in BiGG, VMH, KEGG or MetaCyc, so a group may be only a fragment of its pathway.

- 3-phosphoadenylylsulfate + trdrd → Adenosine 3-5-bisphosphate + H+ + Sulfite + trdox in the cytosol. adenosine 3',5'-bisphosphate,sulfite:oxidized-thioredoxin oxidoreductase (3'-phosphoadenosine-5'-phosphosulfate -forming) (EC 1.8.4.8), encoded by BDV39095.1 or BDV40296.1.
- 3 H2O + 3 NADP + H2S ⇌ 3 NADPH + 3 H+ + Sulfite in the cytosol. hydrogen-sulfide:NADP+ oxidoreductase (EC 1.8.1.2, 1.8.2.2), encoded by BDV39097.1.
- O2 + FMNH2 + methanesulfonate → H2O + FMN + Formaldehyde + H+ + Sulfite in the cytosol. FMNH2-dependent monooxygenase (methanesulfonate) (EC 1.14.14.34), encoded by BDV40462.1 or BDV40457.1.